Model Exported from COBRA Toolbox (emilpaulitz/PCM): Arginine and proline metabolism
Organism: an organism or community that the file does not name
44 reactions and 22 genes.

reaction | equation | compartment | EC | gene rule | PMID
CBP synthase | H2O, water + 2 Adenosine 5-triphosphate + Glutamine + Bicarbonate + 3.20349 prot_G00283 + 1.25748 prot_G00911 -> 2 Adenosine 5-diphosphate + Orthophosphate + Glutamate + 2 H+, proton + Carbamoyl phosphate | chloroplast | 6.3.5.5 | ATTanz_1_1G36510 and ATTanz_1_3G36820 | -
ATP:N-acetyl-L-glutamate 5-phosphotransferase (reversible) | Adenosine 5-diphosphate + N-Acetyl-L-glutamate 5-phosphate + 0.04452 prot_G00904 -> Adenosine 5-triphosphate + H+, proton + N-Acetyl-L-glutamate | chloroplast | 2.7.2.8 | ATTanz_1_3G53040 | -
carbon-dioxide:ammonia ligase (ADP-forming,carbamate-phosphorylating) | H2O, water + 2 Adenosine 5-triphosphate + CO2, carbon dioxide + Ammonia + 6.30003 prot_Q42601 -> 2 Adenosine 5-diphosphate + Orthophosphate + 3 H+, proton + Carbamoyl phosphate | chloroplast | 6.3.4.16 | At1g29900 | -
L-glutamate:NAD+ oxidoreductase (deaminating) (reversible) | NADH + alpha-Ketoglutarate, 2-Oxoglutarate + H+, proton + Ammonia + 0.168154 prot_Q9LV03 -> H2O, water + Glutamate + NAD+ | chloroplast | 1.4.1.14, 1.4.1.2, 1.4.1.3 | At5g53460 | -
L-glutamate:NAD+ oxidoreductase (deaminating) | H2O, water + Glutamate + NAD+ + 0.414779 prot_Q9LV03 -> NADH + alpha-Ketoglutarate, 2-Oxoglutarate + H+, proton + Ammonia | chloroplast | 1.4.1.14, 1.4.1.2, 1.4.1.3 | At5g53460 | -
L-glutamate:NADP+ oxidoreductase (deaminating) (reversible) | NADPH + alpha-Ketoglutarate, 2-Oxoglutarate + H+, proton + Ammonia + 0.447034 prot_standard -> H2O, water + NADP+ + Glutamate | chloroplast | 1.4.1.13, 1.4.1.3, 1.4.1.4 | - | -
L-glutamate:NADP+ oxidoreductase (deaminating) | H2O, water + NADP+ + Glutamate + 0.447034 prot_standard -> NADPH + alpha-Ketoglutarate, 2-Oxoglutarate + H+, proton + Ammonia | chloroplast | 1.4.1.13, 1.4.1.3, 1.4.1.4 | - | -
L-Aspartate:2-oxoglutarate aminotransferase | alpha-Ketoglutarate, 2-Oxoglutarate + Aspartate + 0.0205236 prot_G00500 -> Glutamate + Oxaloacetate | chloroplast | 2.6.1.1 | ATTanz_1_2G22260 | -
acetyl-CoA:L-glutamate N-acetyltransferase | [FA0705] CoA 2:0 [Acetyl coenzyme A] + Glutamate + H+, proton + 23.9241 prot_Q84JF4 -> N-Acetyl-L-glutamate + CoA | chloroplast | 2.3.1.1 | At2g22910 | -
acetyl-CoA:L-glutamate N-acetyltransferase (reversible) | N-Acetyl-L-glutamate + CoA + 23.9241 prot_Q84JF4 -> [FA0705] CoA 2:0 [Acetyl coenzyme A] + Glutamate + H+, proton | chloroplast | 2.3.1.1 | At2g22910 | -
acetyl-CoA:L-glutamate N-acetyltransferase | [FA0705] CoA 2:0 [Acetyl coenzyme A] + Glutamate + H+, proton + 17.3483 prot_Q9ZUR7 -> N-Acetyl-L-glutamate + CoA | chloroplast | 2.3.1.1 | At2g37500 | -
acetyl-CoA:L-glutamate N-acetyltransferase (reversible) | N-Acetyl-L-glutamate + CoA + 17.3483 prot_Q9ZUR7 -> [FA0705] CoA 2:0 [Acetyl coenzyme A] + Glutamate + H+, proton | chloroplast | 2.3.1.1 | At2g37500 | -
acetyl-CoA:L-glutamate N-acetyltransferase | [FA0705] CoA 2:0 [Acetyl coenzyme A] + Glutamate + H+, proton + 24.0011 prot_B5X4Z4 -> N-Acetyl-L-glutamate + CoA | chloroplast | 2.3.1.1 | At4g37670 | -
acetyl-CoA:L-glutamate N-acetyltransferase (reversible) | N-Acetyl-L-glutamate + CoA + 24.0011 prot_B5X4Z4 -> [FA0705] CoA 2:0 [Acetyl coenzyme A] + Glutamate + H+, proton | chloroplast | 2.3.1.1 | At4g37670 | -
L-Aspartate:2-oxoglutarate aminotransferase (reversible) | Glutamate + Oxaloacetate + 0.0205236 prot_G00500 -> alpha-Ketoglutarate, 2-Oxoglutarate + Aspartate | chloroplast | 2.6.1.1 | ATTanz_1_2G22260 | -
L-Aspartate:2-oxoglutarate aminotransferase | alpha-Ketoglutarate, 2-Oxoglutarate + Aspartate + 0.0206248 prot_G01112 -> Glutamate + Oxaloacetate | chloroplast | 2.6.1.1 | ATTanz_1_4G39110 | -
L-Aspartate:2-oxoglutarate aminotransferase (reversible) | Glutamate + Oxaloacetate + 0.0206248 prot_G01112 -> alpha-Ketoglutarate, 2-Oxoglutarate + Aspartate | chloroplast | 2.6.1.1 | ATTanz_1_4G39110 | -
L-ornithine:2-oxo-acid aminotransferase | alpha-Ketoglutarate, 2-Oxoglutarate + L-Ornithine + H+, proton + 0.447034 prot_standard -> Glutamate + L-glutamic | chloroplast | 2.6.1.13 | - | -
L-ornithine:2-oxo-acid aminotransferase (reversible) | Glutamate + L-glutamic + 0.447034 prot_standard -> alpha-Ketoglutarate, 2-Oxoglutarate + L-Ornithine + H+, proton | chloroplast | 2.6.1.13 | - | -
N2-Acetyl-L-ornithine:2-oxoglutarate aminotransferase | alpha-Ketoglutarate, 2-Oxoglutarate + H+, proton + N-Acetylornithine + 7.26111 prot_G00203 -> Glutamate + N-Acetyl-L-glutamate 5-semialdehyde | chloroplast | 2.6.1.11 | ATTanz_1_1G72200 | -
N2-Acetyl-L-ornithine:L-glutamate N-acetyltransferase | Glutamate + H+, proton + N-Acetylornithine + 0.447034 prot_standard -> L-Ornithine + N-Acetyl-L-glutamate | chloroplast | 2.3.1.35 | - | -
L-arginine amidinohydrolase (reversible) | L-Ornithine + Urea + 0.00931979 prot_Q9ZPF5 -> H2O, water + L-Arginine | chloroplast | 3.5.3.1 | At4g08870 | -
L-glutamine amidohydrolase | H2O, water + Glutamine + 2.94863 prot_G00532 -> Glutamate + Ammonia | chloroplast | 1.4.7.1, 2.6.1.85, 6.3.4.2, 6.3.5.5 | ATTanz_1_2G28430 | -
N2-Acetyl-L-ornithine:2-oxoglutarate aminotransferase (reversible) | Glutamate + N-Acetyl-L-glutamate 5-semialdehyde + 7.26111 prot_G00203 -> alpha-Ketoglutarate, 2-Oxoglutarate + H+, proton + N-Acetylornithine | chloroplast | 2.6.1.11 | ATTanz_1_1G72200 | -
2-(Nomega-L-arginino)succinate arginine-lyase (fumarate-forming) (reversible) | L-Arginine + 2 H+, proton + Fumarate + 0.004573 prot_G01322 -> N-(L-Arginino)succinate | chloroplast | 4.3.2.1 | ATTanz_1_5G19070 | -
2-(Nomega-L-arginino)succinate arginine-lyase (fumarate-forming) | N-(L-Arginino)succinate + 0.004573 prot_G01322 -> L-Arginine + 2 H+, proton + Fumarate | chloroplast | 4.3.2.1 | ATTanz_1_5G19070 | -
L-arginine amidinohydrolase | H2O, water + L-Arginine + 0.00931979 prot_Q9ZPF5 -> L-Ornithine + Urea | chloroplast | 3.5.3.1 | At4g08870 | -
Carbamoyl-phosphate:L-ornithine carbamoyltransferase | L-Ornithine + Carbamoyl phosphate + 0.0126737 prot_G00050 -> Orthophosphate + L-Citrulline | chloroplast | 2.1.3.3 | ATTanz_1_1G67150 | -
Carbamoyl-phosphate:L-ornithine carbamoyltransferase (reversible) | Orthophosphate + L-Citrulline + 0.105614 prot_G00050 -> L-Ornithine + Carbamoyl phosphate | chloroplast | 2.1.3.3 | ATTanz_1_1G67150 | -
L-Citrulline:L-aspartate ligase (AMP-forming) | Adenosine 5-triphosphate + Aspartate + L-Citrulline + 0.722831 prot_G01120 -> Adenosine 5-monophosphate + Diphosphate, Pyrophosphate + N-(L-Arginino)succinate | chloroplast | 6.3.4.5 | ATTanz_1_4G31810 | -
L-arginine carboxy-lyase (agmatine-forming) | L-Arginine + 1.92361 prot_Q9SI64 -> Agmatine + CO2, carbon dioxide | chloroplast | 4.1.1.19 | At2g16500 | -
agmatine amidinohydrolase | H2O, water + Agmatine + 3.51667 prot_Q9ZPF5 -> Urea + Putrescine | chloroplast | 3.5.3.11 | At4g08870 | -
L-arginine carboxy-lyase (agmatine-forming) | L-Arginine + 1.94997 prot_O23141 -> Agmatine + CO2, carbon dioxide | chloroplast | 4.1.1.19 | At4g34710 | -
L-proline:NADP+ 5-oxidoreductase (reversible) | NADPH + 2 H+, proton + (S)-1-pyrroline-5-carboxylate + 0.447034 prot_standard -> NADP+ + L-Proline | chloroplast | 1.5.1.2 | - | -
L-proline:NADP+ 5-oxidoreductase | NADP+ + L-Proline + 0.447034 prot_standard -> NADPH + 2 H+, proton + (S)-1-pyrroline-5-carboxylate | chloroplast | 1.5.1.2 | - | -
ATP:N-acetyl-L-glutamate 5-phosphotransferase | Adenosine 5-triphosphate + H+, proton + N-Acetyl-L-glutamate + 0.04452 prot_G00904 -> Adenosine 5-diphosphate + N-Acetyl-L-glutamate 5-phosphate | chloroplast | 2.7.2.8 | ATTanz_1_3G53040 | -
N-acetyl-L-glutamate-5-semialdehyde:NADP+ 5-oxidoreductase (phosphrylating) (reversible) | NADPH + N-Acetyl-L-glutamate 5-phosphate + 6.9443 prot_G00518 -> NADP+ + Orthophosphate + H+, proton + N-Acetyl-L-glutamate 5-semialdehyde | chloroplast | 1.2.1.38 | ATTanz_1_2G20120 | -
(spontaneous) (reversible) | H2O, water + H+, proton + (S)-1-pyrroline-5-carboxylate -> L-glutamic | chloroplast | - | - | -
(spontaneous) | L-glutamic -> H2O, water + H+, proton + (S)-1-pyrroline-5-carboxylate | chloroplast | - | - | -
L-glutamine amidohydrolase | H2O, water + Glutamine + 5.082 prot_G00490 -> Glutamate + Ammonia | chloroplast | 1.4.7.1, 2.6.1.85, 6.3.4.2, 6.3.5.5 | ATTanz_1_2G40430 | -
L-glutamine amidohydrolase | H2O, water + Glutamine + 5.05549 prot_G01377 -> Glutamate + Ammonia | chloroplast | 1.4.7.1, 2.6.1.85, 6.3.4.2, 6.3.5.5 | ATTanz_1_5G13010 | -
L-glutamine amidohydrolase | H2O, water + Glutamine + 6.92431 prot_G01262 -> Glutamate + Ammonia | chloroplast | 1.4.7.1, 2.6.1.85, 6.3.4.2, 6.3.5.5 | ATTanz_1_5G53180 | -
N2-acetyl-L-ornithine amidohydrolase | H2O, water + N-Acetylornithine + 0.447034 prot_standard -> Acetate + L-Ornithine + H+, proton | chloroplast | 3.5.1.14, 3.5.1.16 | - | -
N-acetyl-L-glutamate-5-semialdehyde:NADP+ 5-oxidoreductase (phosphrylating) | NADP+ + Orthophosphate + H+, proton + N-Acetyl-L-glutamate 5-semialdehyde + 6.9443 prot_G00518 -> NADPH + N-Acetyl-L-glutamate 5-phosphate | chloroplast | 1.2.1.38 | ATTanz_1_2G20120 | -